# Lysine biosynthesis - Plantactinospora sp. KBS50
KEGG pathway plk00300
Organism: Plantactinospora sp. KBS50 (Prokaryotes > Bacteria > Actinomycetota > Plantactinospora)
The steps and any description are KEGG's general ones. This genome's genes are matched to them by orthology.
Class: Metabolism > Amino acid metabolism

Lysine biosynthesis, succinyl-DAP pathway, aspartate => lysine (module M00016, partly present)
1. L-Aspartate => 4-Phospho-L-aspartate. Reaction R00480. No gene is listed for this step.
2. 4-Phospho-L-aspartate => L-Aspartate 4-semialdehyde. L-Aspartate 4-semialdehyde + Orthophosphate + NADP+ <=> 4-Phospho-L-aspartate + NADPH + H+ (R02291, EC 1.2.1.11). Catalysed by aspartate-semialdehyde dehydrogenase: CIK06_22750, CIK06_27345.
3. L-Aspartate 4-semialdehyde => (2S,4S)-4-Hydroxy-2,3,4,5-tetrahydrodipicolinate. L-Aspartate 4-semialdehyde + Pyruvate <=> (2S,4S)-4-Hydroxy-2,3,4,5-tetrahydrodipicolinate + H2O (R10147, EC 4.3.3.7). Catalysed by 4-hydroxy-tetrahydrodipicolinate synthase: CIK06_06720, dapA (CIK06_07635).
4. (2S,4S)-4-Hydroxy-2,3,4,5-tetrahydrodipicolinate => 2,3,4,5-Tetrahydrodipicolinate. 2,3,4,5-Tetrahydrodipicolinate + NAD+ + H2O <=> (2S,4S)-4-Hydroxy-2,3,4,5-tetrahydrodipicolinate + NADH + H+ (R04198, EC 1.17.1.8). Catalysed by 4-hydroxy-tetrahydrodipicolinate reductase: CIK06_07585. Alternatively: 2,3,4,5-Tetrahydrodipicolinate + NADP+ + H2O <=> (2S,4S)-4-Hydroxy-2,3,4,5-tetrahydrodipicolinate + NADPH + H+ (R04199, EC 1.17.1.8). Catalysed by 4-hydroxy-tetrahydrodipicolinate reductase: CIK06_07585.
5. 2,3,4,5-Tetrahydrodipicolinate => N-Succinyl-2-L-amino-6-oxoheptanedioate. Succinyl-CoA + 2,3,4,5-Tetrahydrodipicolinate + H2O <=> CoA + N-Succinyl-2-L-amino-6-oxoheptanedioate (R04365, EC 2.3.1.117). Catalysed by 2,3,4,5-tetrahydropyridine-2,6-dicarboxylate N-succinyltransferase: dapD (CIK06_24490).
6. N-Succinyl-2-L-amino-6-oxoheptanedioate <=> N-Succinyl-LL-2,6-diaminoheptanedioate. N-Succinyl-LL-2,6-diaminoheptanedioate + 2-Oxoglutarate <=> N-Succinyl-2-L-amino-6-oxoheptanedioate + L-Glutamate (R04475, EC 2.6.1.17). Catalysed by acetylornithine/N-succinyldiaminopimelate aminotransferase: CIK06_11785; N-succinyldiaminopimelate aminotransferase: CIK06_04405.
7. N-Succinyl-LL-2,6-diaminoheptanedioate => LL-2,6-Diaminoheptanedioate. N-Succinyl-LL-2,6-diaminoheptanedioate + H2O <=> Succinate + LL-2,6-Diaminoheptanedioate (R02734, EC 3.5.1.18). Catalysed by succinyl-diaminopimelate desuccinylase: CIK06_24485.
8. LL-2,6-Diaminoheptanedioate <=> meso-2,6-Diaminoheptanedioate (R02735, EC 5.1.1.7). Catalysed by diaminopimelate epimerase: CIK06_07930.
9. meso-2,6-Diaminoheptanedioate => L-Lysine. meso-2,6-Diaminoheptanedioate <=> L-Lysine + CO2 (R00451, EC 4.1.1.20). Catalysed by diaminopimelate decarboxylase: lysA (CIK06_23355), CIK06_27825.

Lysine biosynthesis, mediated by LysW, 2-aminoadipate => lysine (module M00031, partly present)
1. L-2-Aminoadipate => LysW-gamma-L-alpha-aminoadipate. L-2-Aminoadipate + alpha-Aminoadipate carrier protein LysW + ATP <=> LysW-gamma-L-alpha-aminoadipate + ADP + Orthophosphate (R09775, EC 6.3.2.43). Catalysed by [lysine-biosynthesis-protein LysW]---L-2-aminoadipate ligase: CIK06_18345.
2. LysW-gamma-L-alpha-aminoadipate => LysW-gamma-L-alpha-aminoadipyl 6-phosphate. LysW-gamma-L-alpha-aminoadipate + ATP <=> LysW-gamma-L-alpha-aminoadipyl 6-phosphate + ADP (R09776, EC 2.7.2.17). Catalysed by [amino group carrier protein]-L-2-aminoadipate/L-glutamate 6-kinase: argB (CIK06_18390).
3. LysW-gamma-L-alpha-aminoadipyl 6-phosphate => LysW-gamma-L-alpha-aminoadipate 6-semialdehyde. LysW-gamma-L-alpha-aminoadipyl 6-phosphate + NADPH + H+ <=> LysW-gamma-L-alpha-aminoadipate 6-semialdehyde + NADP+ + Orthophosphate (R09777, EC 1.2.1.103). Catalysed by [amino group carrier protein]-6-phospho-L-2-aminoadipate/5-phospho-L-glutamate reductase: argC (CIK06_18385).
4. LysW-gamma-L-alpha-aminoadipate 6-semialdehyde => LysW-gamma-L-lysine. Reaction R09778. No gene is listed for this step.
5. LysW-gamma-L-lysine => L-Lysine. LysW-gamma-L-lysine + H2O <=> L-Lysine + alpha-Aminoadipate carrier protein LysW (R09779, EC 3.5.1.130). Catalysed by [amino group carrier protein]-lysine/ornithine hydrolase: CIK06_18340.

Further reactions
  2-Oxoadipate <=> L-2-Aminoadipate. L-2-Aminoadipate + 2-Oxoglutarate <=> 2-Oxoadipate + L-Glutamate (R01939, EC 2.6.1.39). Catalysed by 2-aminoadipate transaminase: CIK06_28430, CIK06_28930.
  N6-(L-1,3-Dicarboxypropyl)-L-lysine <=> L-Lysine. N6-(L-1,3-Dicarboxypropyl)-L-lysine + NAD+ + H2O <=> L-Lysine + 2-Oxoglutarate + NADH + H+ (R00715, EC 1.5.1.7). Catalysed by saccharopine dehydrogenase (NAD+, L-lysine forming): CIK06_17705.
  meso-2,6-Diaminoheptanedioate => UDP-N-acetylmuramoyl-L-alanyl-gamma-D-glutamyl-meso-2,6-diaminopimelate. ATP + UDP-N-acetylmuramoyl-L-alanyl-D-glutamate + meso-2,6-Diaminoheptanedioate <=> ADP + Orthophosphate + UDP-N-acetylmuramoyl-L-alanyl-gamma-D-glutamyl-meso-2,6-diaminopimelate (R02788, EC 6.3.2.13). Catalysed by UDP-N-acetylmuramoyl-L-alanyl-D-glutamate--2,6-diaminopimelate ligase: CIK06_20365.
  UDP-N-acetylmuramoyl-L-alanyl-gamma-D-glutamyl-meso-2,6-diaminopimelate => UDP-N-acetylmuramoyl-L-alanyl-D-glutamyl-6-carboxy-L-lysyl-D-alanyl-D-alanine. ATP + UDP-N-acetylmuramoyl-L-alanyl-gamma-D-glutamyl-meso-2,6-diaminopimelate + D-Alanyl-D-alanine <=> ADP + Orthophosphate + UDP-N-acetylmuramoyl-L-alanyl-D-glutamyl-6-carboxy-L-lysyl-D-alanyl-D-alanine (R04617, EC 6.3.2.10). Catalysed by UDP-N-acetylmuramoyl-tripeptide--D-alanyl-D-alanine ligase: CIK06_20360.
  L-Homoserine <=> L-Aspartate 4-semialdehyde. L-Homoserine + NAD+ <=> L-Aspartate 4-semialdehyde + NADH + H+ (R01773, EC 1.1.1.3). Catalysed by homoserine dehydrogenase: CIK06_23350.
  L-Homoserine <=> L-Aspartate 4-semialdehyde. L-Homoserine + NADP+ <=> L-Aspartate 4-semialdehyde + NADPH + H+ (R01775, EC 1.1.1.3). Catalysed by homoserine dehydrogenase: CIK06_23350.

Other genes on the map
  CIK06_18380: lysine biosynthesis protein LysW [K05826]
